glycine betaine degradation III in an organism or community that the file does not name
Subsystem of GCA_000018045.1 (dienerlab/2026_strain_course), a genome-scale metabolic model of an organism or community that the file does not name. It holds 4 reactions and 3 genes.

1. 2-iminopropanoate deaminase (rxn44493_c0), EC 3.5.99.10
   H2O + 2-iminiopropanoate => Pyruvate + NH3  (cytosol)

2. L-serine ammonia-lyase (rxn00165_c0), EC 4.3.1.19
   L-Serine => Pyruvate + NH3  (cytosol)
   Genes: CP000822_1_3756 or CP000822_1_92

3. 5,10-Methylenetetrahydrofolate:glycine hydroxymethyltransferase (rxn00692_c0), EC 2.1.2.1
   H2O + Glycine + 5-10-Methylenetetrahydrofolate <=> L-Serine + Tetrahydrofolate  (cytosol)
   Genes: CP000822_1_197

4. 5,10-methylenetetrahydromethanopterin:glycine hydroxymethyltransferase (rxn15964_c0), EC 2.1.2.1
   L-Serine + H4MPT => H2O + Glycine + 5,10-Methylenetetrahydromethanopterin  (cytosol)
   Genes: CP000822_1_197 Closed in the default model.